# Carbon metabolism - Bifidobacterium bifidum PRL2010
KEGG pathway bbp01200
Organism: Bifidobacterium bifidum PRL2010 (Prokaryotes > Bacteria > Actinomycetota > Bifidobacterium)
Derived from the reference map by orthology, which does not show that the pathway is active here.
Class: Pathway map

## Pentose phosphate pathway (Pentose phosphate cycle) (module M00004, complete in this genome)
1. beta-D-Glucose 6-phosphate => D-Glucono-1,5-lactone 6-phosphate. beta-D-Glucose 6-phosphate + NADP+ <=> D-Glucono-1,5-lactone 6-phosphate + NADPH + H+ (R02736, EC 1.1.1.363, 1.1.1.49). Catalysed by glucose-6-phosphate 1-dehydrogenase: zwf (BBPR_1500). Alternatively: beta-D-Glucose 6-phosphate + NAD+ <=> D-Glucono-1,5-lactone 6-phosphate + NADH + H+ (R10907, EC 1.1.1.363). Catalysed by glucose-6-phosphate 1-dehydrogenase: zwf.
2. D-Glucono-1,5-lactone 6-phosphate => 6-Phospho-D-gluconate. D-Glucono-1,5-lactone 6-phosphate + H2O <=> 6-Phospho-D-gluconate (R02035, EC 3.1.1.31). Catalysed by 6-phosphogluconolactonase: pgl (BBPR_1498).
3. 6-Phospho-D-gluconate => D-Ribulose 5-phosphate. 6-Phospho-D-gluconate + NADP+ <=> D-Ribulose 5-phosphate + CO2 + NADPH + H+ (R01528, EC 1.1.1.44). Catalysed by 6-phosphogluconate dehydrogenase: gnt (BBPR_1497). Alternatively: 6-Phospho-D-gluconate + NAD+ <=> D-Ribulose 5-phosphate + CO2 + NADH + H+ (R10221, EC 1.1.1.343). Catalysed by 6-phosphogluconate dehydrogenase: gnt.
4. D-Ribulose 5-phosphate <=> D-Xylulose 5-phosphate (R01529, EC 5.1.3.1). Catalysed by ribulose-phosphate 3-epimerase: rpe (BBPR_0998).
5. From the product of step 3: D-Ribulose 5-phosphate <=> D-Ribose 5-phosphate. D-Ribose 5-phosphate <=> D-Ribulose 5-phosphate (R01056, EC 5.3.1.6). Catalysed by ribose 5-phosphate isomerase A: rpi (BBPR_1516).
6. D-Ribose 5-phosphate + D-Xylulose 5-phosphate <=> Sedoheptulose 7-phosphate + D-Glyceraldehyde 3-phosphate. Sedoheptulose 7-phosphate + D-Glyceraldehyde 3-phosphate <=> D-Ribose 5-phosphate + D-Xylulose 5-phosphate (R01641, EC 2.2.1.1). Catalysed by transketolase: tkt (BBPR_1028).
7. Sedoheptulose 7-phosphate + D-Glyceraldehyde 3-phosphate <=> D-Erythrose 4-phosphate + D-Fructose 6-phosphate (R08575, EC 2.2.1.2). Catalysed by transaldolase: tal (BBPR_1029).
8. D-Erythrose 4-phosphate + D-Xylulose 5-phosphate <=> D-Fructose 6-phosphate + D-Glyceraldehyde 3-phosphate. D-Fructose 6-phosphate + D-Glyceraldehyde 3-phosphate <=> D-Erythrose 4-phosphate + D-Xylulose 5-phosphate (R01067, EC 2.2.1.1). Catalysed by transketolase: tkt.
9. D-Fructose 6-phosphate <=> alpha-D-Glucose 6-phosphate. alpha-D-Glucose 6-phosphate <=> D-Fructose 6-phosphate (R13199, EC 5.3.1.9). Catalysed by glucose-6-phosphate isomerase: gpi (BBPR_0354).
10. alpha-D-Glucose 6-phosphate <=> beta-D-Glucose 6-phosphate (R02739, EC 5.3.1.9). Catalysed by glucose-6-phosphate isomerase: gpi.

## Glycolysis, core module involving three-carbon compounds (module M00002, complete in this genome)
1. Glycerone phosphate <=> D-Glyceraldehyde 3-phosphate. D-Glyceraldehyde 3-phosphate <=> Glycerone phosphate (R01015, EC 5.3.1.1). Catalysed by triosephosphate isomerase (TIM): tpi (BBPR_1037).
2. D-Glyceraldehyde 3-phosphate <=> 3-Phospho-D-glyceroyl phosphate. D-Glyceraldehyde 3-phosphate + Orthophosphate + NAD+ <=> 3-Phospho-D-glyceroyl phosphate + NADH + H+ (R01061, EC 1.2.1.12). Catalysed by glyceraldehyde 3-phosphate dehydrogenase (phosphorylating): gap (BBPR_0587).
3. 3-Phospho-D-glyceroyl phosphate <=> 3-Phospho-D-glycerate. ATP + 3-Phospho-D-glycerate <=> ADP + 3-Phospho-D-glyceroyl phosphate (R01512, EC 2.7.2.3). Catalysed by phosphoglycerate kinase: pgk (BBPR_1038).
4. 3-Phospho-D-glycerate <=> 2-Phospho-D-glycerate. 2-Phospho-D-glycerate <=> 3-Phospho-D-glycerate (R01518, EC 5.4.2.11). Catalysed by 2,3-bisphosphoglycerate-dependent phosphoglycerate mutase: BBPR_1088, gpm2 (BBPR_1487).
5. 2-Phospho-D-glycerate <=> Phosphoenolpyruvate. 2-Phospho-D-glycerate <=> Phosphoenolpyruvate + H2O (R00658, EC 4.2.1.11). Catalysed by enolase 1/2/3: eno (BBPR_0711).
6. Phosphoenolpyruvate => Pyruvate. ATP + Pyruvate <=> ADP + Phosphoenolpyruvate (R00200, EC 2.7.1.40). Catalysed by pyruvate kinase: pyk (BBPR_0747).

## Serine biosynthesis, glycerate-3P => serine (module M00020, complete in this genome)
1. 3-Phospho-D-glycerate => 3-Phosphonooxypyruvate. 3-Phospho-D-glycerate + NAD+ <=> 3-Phosphonooxypyruvate + NADH + H+ (R01513, EC 1.1.1.95). Catalysed by D-3-phosphoglycerate dehydrogenase / 2-oxoglutarate reductase: serA (BBPR_0545).
2. 3-Phosphonooxypyruvate => O-Phospho-L-serine. O-Phospho-L-serine + 2-Oxoglutarate <=> 3-Phosphonooxypyruvate + L-Glutamate (R04173, EC 2.6.1.52). Catalysed by phosphoserine aminotransferase: serC (BBPR_1482).
3. O-Phospho-L-serine => L-Serine. O-Phospho-L-serine + H2O <=> L-Serine + Orthophosphate (R00582, EC 3.1.3.3). Catalysed by phosphoserine phosphatase: serB (BBPR_0629).

## Citrate cycle, first carbon oxidation, oxaloacetate => 2-oxoglutarate (module M00010, complete in this genome)
1. Oxaloacetate + Acetyl-CoA <=> Citrate. Citrate + CoA <=> Acetyl-CoA + H2O + Oxaloacetate (R00351, EC 2.3.3.1). Catalysed by citrate synthase: gltA (BBPR_1376).
2. Citrate => Isocitrate. Citrate <=> cis-Aconitate + H2O (R01325, EC 4.2.1.3). Catalysed by aconitate hydratase A / 2-methylisocitrate dehydratase: acn (BBPR_0620). Then: Isocitrate <=> cis-Aconitate + H2O (R01900, EC 4.2.1.3). Catalysed by aconitate hydratase A / 2-methylisocitrate dehydratase: acn. Alternatively: Citrate <=> Isocitrate (R01324, EC 4.2.1.3). Catalysed by aconitate hydratase A / 2-methylisocitrate dehydratase: acn.
3. Isocitrate => 2-Oxoglutarate. Isocitrate + NADP+ <=> Oxalosuccinate + NADPH + H+ (R01899, EC 1.1.1.42). Catalysed by isocitrate dehydrogenase: icdA (BBPR_1073). Then: Oxalosuccinate <=> 2-Oxoglutarate + CO2 (R00268, EC 1.1.1.42). Catalysed by isocitrate dehydrogenase: icdA. Alternatively: Isocitrate + NADP+ <=> 2-Oxoglutarate + CO2 + NADPH + H+ (R00267, EC 1.1.1.42). Catalysed by isocitrate dehydrogenase: icdA.

## Phosphate acetyltransferase-acetate kinase pathway, acetyl-CoA => acetate (module M00579, complete in this genome)
1. Acetyl-CoA <=> Acetyl phosphate. Acetyl-CoA + Orthophosphate <=> CoA + Acetyl phosphate (R00230, EC 2.3.1.8). Catalysed by phosphate acetyltransferase: pta (BBPR_0759).
2. Acetyl phosphate <=> Acetate. ATP + Acetate <=> ADP + Acetyl phosphate (R00315, EC 2.7.2.1). Catalysed by acetate kinase: ack (BBPR_0758).

## Glycolysis (Embden-Meyerhof pathway), glucose => pyruvate (module M00001, partly present)
1. alpha-D-Glucose => alpha-D-Glucose 6-phosphate. ATP + alpha-D-Glucose <=> ADP + alpha-D-Glucose 6-phosphate (R01786, EC 2.7.1.2). Catalysed by glucokinase: BBPR_1054, glk (BBPR_1416). Alternatively: Polyphosphate + alpha-D-Glucose <=> Polyphosphate + alpha-D-Glucose 6-phosphate (R02189, EC 2.7.1.63). Catalysed by polyphosphate glucokinase: ppgK (BBPR_0679).
2. alpha-D-Glucose 6-phosphate <=> D-Fructose 6-phosphate. Reaction R13199 (gpi), as in step 9 of module M00004.
3. D-Fructose 6-phosphate => D-Fructose 1,6-bisphosphate. Reaction R00756 or R05805. No gene is listed for this step.
4. D-Fructose 1,6-bisphosphate <=> Glycerone phosphate + D-Glyceraldehyde 3-phosphate (R01068, EC 4.1.2.13). Catalysed by fructose-bisphosphate aldolase, class II: fba (BBPR_0139).
5. Glycerone phosphate <=> D-Glyceraldehyde 3-phosphate. Reaction R01015 (tpi), as in step 1 of module M00002.
6. D-Glyceraldehyde 3-phosphate <=> 3-Phospho-D-glyceroyl phosphate. Reaction R01061 (gap), as in step 2 of module M00002.
7. 3-Phospho-D-glyceroyl phosphate <=> 3-Phospho-D-glycerate. Reaction R01512 (pgk), as in step 3 of module M00002.
8. 3-Phospho-D-glycerate <=> 2-Phospho-D-glycerate. Reaction R01518 (BBPR_1088, gpm2), as in step 4 of module M00002.
9. 2-Phospho-D-glycerate <=> Phosphoenolpyruvate. Reaction R00658 (eno), as in step 5 of module M00002.
10. Phosphoenolpyruvate => Pyruvate. Reaction R00200 (pyk), as in step 6 of module M00002.

## Further reactions
- Acetyl-CoA => Malonyl-CoA. ATP + Acetyl-CoA + HCO3- <=> ADP + Orthophosphate + Malonyl-CoA (R00742, EC 6.4.1.2). Catalysed by acetyl-CoA/propionyl-CoA/long-chain acyl-CoA carboxylase, biotin carboxylase, biotin carboxyl carrier protein: accC (BBPR_1640).
- Propanoyl-CoA => (S)-Methylmalonyl-CoA. ATP + Propanoyl-CoA + HCO3- <=> ADP + Orthophosphate + (S)-Methylmalonyl-CoA (R01859, EC 6.4.1.3). Catalysed by propionyl-CoA carboxylase beta subunit: accD (BBPR_1639); acetyl-CoA/propionyl-CoA/long-chain acyl-CoA carboxylase, biotin carboxylase, biotin carboxyl carrier protein: accC.
- Succinate <=> Fumarate. Quinone + Succinate <=> Hydroquinone + Fumarate (R02164, EC 1.3.5.1). Catalysed by succinate dehydrogenase flavoprotein subunit: sdhA (BBPR_1217); succinate dehydrogenase iron-sulfur subunit: sdhB (BBPR_1222).
- Phosphoenolpyruvate => Oxaloacetate. Orthophosphate + Oxaloacetate <=> H2O + Phosphoenolpyruvate + CO2 (R00345, EC 4.1.1.31). Catalysed by phosphoenolpyruvate carboxylase: ppc (BBPR_0042).
- Succinate <=> Succinyl-CoA. ATP + Succinate + CoA <=> ADP + Orthophosphate + Succinyl-CoA (R00405, EC 6.2.1.5). Catalysed by succinyl-CoA synthetase alpha subunit: sucD (BBPR_1008); succinyl-CoA synthetase beta subunit: sucC (BBPR_1009).
- D-Erythrose 4-phosphate + Glycerone phosphate => Sedoheptulose 1,7-bisphosphate. Sedoheptulose 1,7-bisphosphate <=> Glycerone phosphate + D-Erythrose 4-phosphate (R01829, EC 4.1.2.13). Catalysed by fructose-bisphosphate aldolase, class II: fba.
- Glycine => Ammonia. Glycine + Tetrahydrofolate + NAD+ <=> 5,10-Methylenetetrahydrofolate + Ammonia + CO2 + NADH + H+ (R01221, EC 1.4.1.27). Catalysed by dihydrolipoyl dehydrogenase: pdhD (BBPR_0690); glycine cleavage system H protein: gcvH (BBPR_0393).
- Formate + Tetrahydrofolate => 10-Formyltetrahydrofolate. Tetrahydrofolate + Formate + ATP <=> ADP + Orthophosphate + 10-Formyltetrahydrofolate (R00943, EC 6.3.4.3). Catalysed by formate--tetrahydrofolate ligase: fhs (BBPR_0196).
- 10-Formyltetrahydrofolate => 5,10-Methenyltetrahydrofolate. 5,10-Methenyltetrahydrofolate + H2O <=> 10-Formyltetrahydrofolate + H+ (R01655, EC 3.5.4.9). Catalysed by methylenetetrahydrofolate dehydrogenase (NADP+) / methenyltetrahydrofolate cyclohydrolase: folD (BBPR_0741).
- 5,10-Methenyltetrahydrofolate => 5,10-Methylenetetrahydrofolate. 5,10-Methylenetetrahydrofolate + NADP+ <=> 5,10-Methenyltetrahydrofolate + NADPH (R01220, EC 1.5.1.5). Catalysed by methylenetetrahydrofolate dehydrogenase (NADP+) / methenyltetrahydrofolate cyclohydrolase: folD.
- 5,10-Methylenetetrahydrofolate => 5-Methyltetrahydrofolate. 5-Methyltetrahydrofolate + NAD+ <=> 5,10-Methylenetetrahydrofolate + NADH + H+ (R07168, EC 1.5.1.54). Catalysed by methylenetetrahydrofolate reductase (NADH): metF (BBPR_0934).
- Dihydrolipoylprotein => Lipoylprotein. Dihydrolipoylprotein + NAD+ <=> Lipoylprotein + NADH + H+ (R03815, EC 1.8.1.4). Catalysed by dihydrolipoyl dehydrogenase: pdhD.
- D-Ribose 5-phosphate <=> 5-Phospho-alpha-D-ribose 1-diphosphate. ATP + D-Ribose 5-phosphate <=> AMP + 5-Phospho-alpha-D-ribose 1-diphosphate (R01049, EC 2.7.6.1). Catalysed by ribose-phosphate pyrophosphokinase: prsA (BBPR_0265), BBPR_1126.
- (Z)-But-2-ene-1,2,3-tricarboxylate <=> (2S,3R)-3-Hydroxybutane-1,2,3-tricarboxylate. (2S,3R)-3-Hydroxybutane-1,2,3-tricarboxylate <=> (Z)-But-2-ene-1,2,3-tricarboxylate + H2O (R04425, EC 4.2.1.99). Catalysed by aconitate hydratase A / 2-methylisocitrate dehydratase: acn.
- Pyruvate => Acetyl-CoA. Pyruvate + CoA + NAD+ <=> Acetyl-CoA + CO2 + NADH + H+ (R00209, EC 1.2.1.104). Catalysed by dihydrolipoyl dehydrogenase: pdhD.
- 2-Oxoglutarate => Succinyl-CoA. 2-Oxoglutarate + CoA + NAD+ <=> Succinyl-CoA + CO2 + NADH + H+ (R08549, EC 1.2.1.105). Catalysed by dihydrolipoyl dehydrogenase: pdhD.
- alpha-D-Glucose 6-phosphate <=> beta-D-Fructose 6-phosphate (R02740, EC 5.3.1.9). Catalysed by glucose-6-phosphate isomerase: gpi.
- L-Serine => Ammonia + Pyruvate. L-Serine <=> Pyruvate + Ammonia (R00220, EC 4.3.1.17, 4.3.1.19). Catalysed by L-serine dehydratase: sdaA (BBPR_0716); threonine dehydratase: BBPR_1810.

## Modules complete in this genome
- Serine biosynthesis, glycerate-3P => serine (M00020)
- Citrate cycle, first carbon oxidation, oxaloacetate => 2-oxoglutarate (M00010)
- Glycolysis, core module involving three-carbon compounds (M00002)
- Pentose phosphate pathway (Pentose phosphate cycle) (M00004)
- PRPP biosynthesis, ribose-5P => PRPP (M00005)
- Pentose phosphate pathway, oxidative phase, glucose-6P => ribulose-5P (M00006)
- Pentose phosphate pathway, non-oxidative phase, fructose-6P => ribose-5P (M00007)
- Phosphate acetyltransferase-acetate kinase pathway, acetyl-CoA => acetate (M00579)
